NL_bin_38_pep (JianfengLiu1/Biohydrogen_GEMs_iMeta), a genome-scale metabolic model of an organism or community that the file does not name: subsystems with one or two reactions
The model file names no subsystems; reactions are grouped by the subsystem or pathway that their identifiers have in BiGG, VMH, KEGG or MetaCyc, so a group may be only a fragment of its pathway.

Alternate Carbon
- H+ + L-Lactaldehyde + NADPH <=> 1,3-Propanediol + NADP+ in the cytosol. 1,3-propanediol dehydrogenase, encoded by NL_bin_38_GM001676.
- D-Mannose <=> D-Glucose in the cytosol. Manose epimerase, no gene assigned.

Vitamins and Cofactor Biosynthesis
- 5-amino-1-(5-phospho-D-ribosyl)imidazole => 5-hydroxybenzimidazole + Formate + Ammonium + Phosphate in the cytosol. 5-hydroxybenzimidazole synthase, no gene assigned.
- 5-hydroxybenzimidazole + 2 S-Adenosyl-L-methionine + NADPH => 2 S-Adenosyl-L-homocysteine + 5,6-Dimethylbenzimidazole + H2O + H+ + NADP+ in the cytosol. 5-hydroxybenzimidazole methyltransferase, no gene assigned.

Methylglyoxal Metabolism
- Aminoacetone + H2O + O2 => Hydrogen peroxide + Methylglyoxal + Ammonium in the cytosol. Aminoacetone:oxygen oxidoreductase(deaminating)(flavin-containing) (EC 1.4.3.21, 1.4.3.4, 1.4.3.6), no gene assigned.
- H+ + Methylglyoxal + NADPH => Acetol cytosol + NADP+ in the cytosol. Aldose reductase (methylglyoxal) (EC 1.1.1.-), encoded by NL_bin_38_GM000010 or NL_bin_38_GM001347 or NL_bin_38_GM001389.

Membrane Lipid Metabolism
- Acetyl-CoA + ATP + Bicarbonate => ADP + H+ + Malonyl CoA + Phosphate in the cytosol. Acetyl-CoA carboxylase (EC 6.4.1.2), encoded by NL_bin_38_GM000842 or NL_bin_38_GM001436 or NL_bin_38_GM001437 or NL_bin_38_GM001438 or (NL_bin_38_GM001436 and NL_bin_38_GM001438) or (NL_bin_38_GM001435 and NL_bin_38_GM001436 and NL_bin_38_GM001438) or (NL_bin_38_GM000129 and NL_bin_38_GM001435 and NL_bin_38_GM001436 and NL_bin_38_GM001438).

Aminosugars metabolism
- N-Acetyl-D-glucosamine 6-phosphate <=> N-Acetyl-D-glucosamine 1-phosphate in the cytosol. Phosphoacetylglucosamine mutase (EC 5.4.2.3), no gene assigned.

Riboflavin metabolism
- FMN C17H19N4O9P + H2O => Phosphate + Riboflavin C17H20N4O6 in the cytosol. Acid phosphatase (FMN) (EC 3.1.3.102, 3.1.3.2), encoded by NL_bin_38_GM001205.

Energy Production and Conversion
- Acetate + ATP + CoA => Acetyl-CoA + AMP + Diphosphate in the cytosol. Acetyl-CoA synthetase, no gene assigned.
- Glyceraldehyde 3-phosphate + NAD+ + Phosphate => 3-Phospho-D-glyceroyl phosphate + NADH + H+ in the cytosol. Glyceraldehyde-3-phosphate dehydrogenase, encoded by NL_bin_38_GM000082.

Alternate Carbon, Butanediol Metabolism
- R Acetoin + CoA + NAD+ => Acetaldehyde + Acetyl-CoA + H+ + NADH in the cytosol. Acetoin dehydrogenase, encoded by NL_bin_38_GM000756 or NL_bin_38_GM000757.

Nucleotides and nucleic acids
- ATP + Deoxycytidine => ADP + DCMP + H+ in the cytosol. Deoxycytidine kinase (EC 2.7.1.145, 2.7.1.213, 2.7.1.74), encoded by NL_bin_38_GM000090.
- ATP + 2-(Formamido)-N1-(5-phospho-D-ribosyl)acetamidine => ADP + 5-amino-1-(5-phospho-D-ribosyl)imidazole + H+ + Phosphate in the cytosol. Phosphoribosylaminoimidazole synthetase (EC 6.3.3.1), encoded by NL_bin_38_GM000941.

Nucleotides
- DAMP + DATP <=> 2 DADP in the cytosol. Adenylate kinase (d form), encoded by NL_bin_38_GM001280.
- ADPglucose + H2O => AMP + D-Glucose 1-phosphate + 2 H+ in the cytosol. ADPglucose diphosphatase (EC 3.6.1.13, 3.6.1.21, 3.6.1.9), no gene assigned.

Purine metabolism (De novo)
- ATP + 2-(Formamido)-N1-(5-phospho-D-ribosyl)acetamidine => ADP + 5-amino-1-(5-phospho-D-ribosyl)imidazole + Phosphate + H+ in the cytosol. Phosphoribosylformylglycinamidine cyclo-ligase (EC 6.3.3.1), encoded by NL_bin_38_GM000941.
- 5-amino-1-(5-phospho-D-ribosyl)imidazole + ATP + CO2 + H2O => 5-amino-1-(5-phospho-D-ribosyl)imidazole-4-carboxylate + ADP + 2 H+ + Phosphate in the cytosol. Phosphoribosylaminoimidazole carboxylase  ATP dependent, encoded by NL_bin_38_GM000938.

IMP Biosynthesis
- 5-amino-1-(5-phospho-D-ribosyl)imidazole + CO2 <=> 5-amino-1-(5-phospho-D-ribosyl)imidazole-4-carboxylate + H+ in the cytosol. Phosphoribosylaminoimidazole carboxylase (EC 4.1.1.21), encoded by NL_bin_38_GM000938.

Stickland Reaction
- (S)-3-Methyl-2-oxopentanoate + L-Glutamate <=> 2-Oxoglutarate + L-Isoleucine in the cytosol. Branched-chain-amino-acid transaminase, no gene assigned.
- 2-Oxoglutarate + D-Alanine <=> D-Glutamate + Pyruvate in the cytosol. D-alanine transaminase (EC 2.6.1.21), encoded by NL_bin_38_GM000097.

Glycerolipid metabolism
- D-Glyceraldehyde + H+ + NADPH <=> Glycerol + NADP+ in the cytosol. Alcohol dehydrogenase  glycerol  NADP (EC 1.1.1.2, 1.1.1.21, 1.1.1.372, 1.1.1.72), encoded by NL_bin_38_GM000046.

Aromatic Compound degradation
- CoA + 4 H+ + O-Succinylbenzoyl-CoA <=> Benzoyl-CoA + Succinyl-CoA in the cytosol. Benzoylsuccinyl-CoA thiolase, no gene assigned.
- Benzoate + 4 H+ + Succinyl-CoA <=> Benzoyl-CoA + Succinate in the cytosol. Succinyl:benzoate CoA transferase, no gene assigned.

ROS Detoxification
- 2 Hydrogen peroxide => 2 H2O + O2 in the cytosol. Catalase (EC 1.11.1.21, 1.11.1.6), encoded by NL_bin_38_GM000473.
- 2 H+ + 2 Superoxide anion => Hydrogen peroxide + O2 in the cytosol. Superoxide dismutase (EC 1.15.1.1), encoded by NL_bin_38_GM001342.

Nitrogen metabolism
- ATP + CO2 + Ammonium <=> ADP + Carbamoyl phosphate + 2 H+ in the cytosol. Carbamate kinase (EC 2.7.2.2), encoded by NL_bin_38_GM000348.
- 2 H+ [periplasm] + Nitrite [periplasm] + 3 Ubiquinol-8 [cytosol] => 2 H2O [periplasm] + Ammonium [periplasm] + 3 Ubiquinone-8 [cytosol]. Nitrite Reductase (Ubiquinole-8, periplasm), no gene assigned.

Cellulose Metabolism
- Cellobiose + Phosphate <=> D-Glucose 1-phosphate + D-Glucose in the cytosol. Cellobiose phosphorylase (EC 2.4.1.20), encoded by NL_bin_38_GM001534.

Iron uptake and metabolism
- Carboxymycobactin T (R=8 carbon, final carbon is carboxyl group) + Iron (Fe3+) => Iron(III) chelated carboxymycobactin T (R=8 carbon, final carbon is carboxyl group) in the extracellular space. Carboxymycobactin Fe loading reaction  spontaneous, spontaneous (no gene).
- Iron (Fe3+) + Pyoverdine P putida specific <=> Ferrypyoverdine P putida KT2440 specific in the extracellular space. Ferripyoverdine complex formation  P putida KT2440 specific, spontaneous (no gene).

Heavy Metal Tolerance
- Copper [cytosol] + H+ [periplasm] + Potassium [periplasm] => Copper [periplasm] + H+ [cytosol] + Potassium [cytosol]. Copper  Cu2  transport out via proton antiport  periplasm, encoded by NL_bin_38_GM000236.

Alternate Carbon and Nitrogen source, D Amino acids Metabolism
- FAD + H2O + D-Serine => FADH2 + Hydroxypyruvate + Ammonium in the cytosol. D Amino acid dehydrogenase  ser D, no gene assigned.

Alternate Carbon and Nitrogen source, Amines and Polyamines Metabolism
- Glycine betaine + H2O + O2 => N,N-Dimethylglycine + Formaldehyde + Hydrogen peroxide in the cytosol. Glycine betaine demethylase, encoded by NL_bin_38_GM000555.
- N,N-Dimethylglycine + H2O + NAD+ <=> Formaldehyde + H+ + NADH + Sarcosine in the cytosol. Dimethylglycine dehydrogenase, no gene assigned.

Polyprenyl Metabolism
- Farnesyl diphosphate + 7 Isopentenyl diphosphate => All trans Decaprenyl diphosphate + 7 Diphosphate in the cytosol. Decaprenyl synthase (EC 2.5.1.91), encoded by NL_bin_38_GM000622.
- All trans Decaprenyl diphosphate + Isopentenyl diphosphate + H+ => Diphosphate + Undecaprenyl diphosphate in the cytosol. Undecaprenyl-diphosphate synthase, encoded by NL_bin_38_GM000622.

Energy Metabolism
- FADH2 + Menaquinone 8 => FAD + Menaquinol 8 in the cytosol. Menaquinone:FAD oxidoreductase, encoded by NL_bin_38_GM001598.

Fatty Acid Metabolism
- ATP + 7 CoA + 6 FAD + 6 H2O + 6 NAD+ + Tetradecanoate (n-C14:0) => 7 Acetyl-CoA + AMP + 6 FADH2 + 6 H+ + 6 NADH + Diphosphate in the cytosol. Fatty acid oxidation (tetradecanoate), no gene assigned.

Sulfur metabolism
- Reduced FMN + O2 + Taurine => Aminoacetaldehyde + FMN C17H19N4O9P + H2O + H+ + Sulfite in the cytosol. FMNH2 dependent monooxygenase, no gene assigned.

One carbon pool by folate
- N1-(5-Phospho-D-ribosyl)glycinamide + H2O + 5,10-Methenyltetrahydrofolate => N2-Formyl-N1-(5-phospho-D-ribosyl)glycinamide + 2 H+ + 5,6,7,8-Tetrahydrofolate in the cytosol. FGFT_1, encoded by NL_bin_38_GM000942.
- S Aminomethyldihydrolipoylprotein CH6NS2X + 5,6,7,8-Tetrahydrofolate => Dihydrolipolprotein H2S2X + 5,10-Methylenetetrahydrofolate + Ammonium in the cytosol. Glycine cleavage complex (EC 2.1.2.10), encoded by NL_bin_38_GM001051 or NL_bin_38_GM001053.

Glycerophospholipid metabolism
- Dihydroxyacetone phosphate + H+ + NADH <=> Glycerol 3-phosphate + NAD+ in the cytosol. Glycerol 3 phosphate dehydrogenase  NAD (EC 1.1.1.8, 1.1.1.94), encoded by NL_bin_38_GM000912.
- Glycerophosphoglycerol + H2O => Glycerol 3-phosphate + Glycerol + H+ in the cytosol. Glycerophosphodiester phosphodiesterase (Glycerophosphoglycerol) (EC 3.1.4.46), encoded by NL_bin_38_GM001729.

Glycine, serine and threonine metabolism
- Glycine + H+ + Lipoylprotein S2X => S Aminomethyldihydrolipoylprotein CH6NS2X + CO2 in the cytosol. Glycine-cleavage complex (EC 1.4.4.2), encoded by NL_bin_38_GM001053 or (NL_bin_38_GM001053 and NL_bin_38_GM001054) or (NL_bin_38_GM000059 and NL_bin_38_GM001052 and NL_bin_38_GM001053 and NL_bin_38_GM001054).
- L-Serine <=> D-Serine in the cytosol. Serine racemase (EC 5.1.1.10, 5.1.1.18), encoded by NL_bin_38_GM000582.

Glutamate metabolism
- ATP + L-Glutamate + Ammonium => ADP + L-Glutamine + H+ + Phosphate in the cytosol. Glutamine synthetase (EC 6.3.1.2), encoded by NL_bin_38_GM000274 or NL_bin_38_GM001681.
- L-Glutamine + H2O => L-Glutamate + Ammonium in the cytosol. Glutaminase (EC 1.4.1.13, 1.4.7.1, 3.5.1.2, 3.5.1.38, 4.3.3.6, 6.3.4.2, 6.3.5.2, 6.3.5.4, 6.3.5.5), encoded by NL_bin_38_GM000735.

Glucan Metabolism
- Beta-1,3/1,4-glucan (Barley, n=4, Glc beta1->3,4 Glc) + 3 H2O => 4 D-Glucose in the cytosol. Glucan hydrolysis by beta-1,4- and beta-1,3 glucosidase, encoded by NL_bin_38_GM001525 or NL_bin_38_GM001540.
- Beta-1,3/1,4-glucan (Barley, n=6, Glc beta1->3,4 Glc) + 5 H2O => 6 D-Glucose in the cytosol. Glucan hydrolysis by beta-1,4- and beta-1,3 glucosidase, encoded by NL_bin_38_GM001525 or NL_bin_38_GM001540.

Glutathione metabolism
- 2 Reduced glutathione + Hydrogen peroxide => Oxidized glutathione + 2 H2O in the cytosol. Glutathione peridoxase (EC 1.11.1.9), encoded by NL_bin_38_GM000795.

Carbohydrate Metabolism
- Alpha D-glucose <=> D-Glucose in the cytosol. Aldose 1-epimerase (EC 5.1.3.3), encoded by NL_bin_38_GM000960.

Transport, solvent extrusion
- H+ [periplasm] + Indole [cytosol] => H+ [cytosol] + Indole [extracellular space]. Indole transport out via proton antiport  cytosolexternal, no gene assigned.

Amino acid metabolism: Valine, Leucine and Isoleucine biosynthesis
- (S)-2-Aceto-2-hydroxybutanoate => (R)-3-Hydroxy-3-methyl-2-oxopentanoate in the cytosol. Ketol-acid reductoisomerase, encoded by NL_bin_38_GM001406.
- (R)-3-Hydroxy-3-methyl-2-oxopentanoate + H+ + NADPH => (R)-2,3-Dihydroxy-3-methylpentanoate + NADP+ in the cytosol. Ketol-acid reductoisomerase, (R)-2,3-Dihydroxy-3-methylpentanoate forming, encoded by NL_bin_38_GM001406.

Lipids
- Acetyl-CoA + 17 H+ + 6 Malonyl CoA + 12 NADPH => 6 CO2 + 7 CoA + 5 H2O + 12 NADP+ + Tetradecanoate (n-C14:0) in the cytosol. B-ketoacyl synthetase (n-C14:0) (EC 2.3.1.41), encoded by (NL_bin_38_GM001441 and NL_bin_38_GM001443 and NL_bin_38_GM001444) or (NL_bin_38_GM001441 and NL_bin_38_GM001443 and NL_bin_38_GM001444 and NL_bin_38_GM001447).

Channel-type facilitator
- H+ [extracellular space] + Potassium [cytosol] => H+ [cytosol] + Potassium [extracellular space]. Potassium transport out via proton antiport, encoded by NL_bin_38_GM000258.
- Zinc [extracellular space] => Zinc [cytosol]. Cation Diffusion Facilitator (Cdf) Tcdb:2.A.4.2.3, encoded by NL_bin_38_GM000050 or NL_bin_38_GM000122 or NL_bin_38_GM000993 or NL_bin_38_GM001432.

Laminarine Metabolism
- H2O + Laminaribiose => 2 D-Glucose in the cytosol. Laminaribiase, encoded by NL_bin_38_GM001525 or NL_bin_38_GM001540.

Terpenoid backbone biosynthesis
- 2-C-methyl-D-erythritol 2,4-cyclodiphosphate + Reduced ferredoxin + H+ <=> Oxidized ferredoxin + 1-hydroxy-2-methyl-2-(E)-butenyl 4-diphosphate + H2O in the cytosol. MECDPDH4E, encoded by NL_bin_38_GM001316.

Cysteine and methionine metabolism
- L-Methionine <=> D-Methionine in the cytosol. METRR, encoded by NL_bin_38_GM000582.

Redox Metabolism
- 2 Mycothiol (reduced) + NADP+ <=> H+ + Mycothiol (oxidized - dimer) + NADPH in the cytosol. MYCTR, encoded by NL_bin_38_GM001696.
- Oxidized glutathione + 2 Mycothiol (reduced) => 2 Reduced glutathione + Mycothiol (oxidized - dimer) in the cytosol. MYCTR2, encoded by NL_bin_38_GM001696.

Other
- H+ + Ammonia <=> Ammonium in the cytosol. Ammomnium proton dissociation, spontaneous (no gene).

Biomass and maintenance functions
- ATP + H2O => ADP + H+ + Phosphate in the cytosol. Nucleoside-triphosphatase (ATP) (EC 3.6.1.15, 3.6.1.3, 3.6.1.5, 3.6.1.8, 3.6.3.1, 3.6.3.10, 3.6.3.11, 3.6.3.12, 3.6.3.14, 3.6.3.15, 3.6.3.16, 3.6.3.17, 3.6.3.18, 3.6.3.19, 3.6.3.2, 3.6.3.20, 3.6.3.21, 3.6.3.22, 3.6.3.23, 3.6.3.24, 3.6.3.25, 3.6.3.26, 3.6.3.27, 3.6.3.28, 3.6.3.29, 3.6.3.3, 3.6.3.30, 3.6.3.31, 3.6.3.32, 3.6.3.33, 3.6.3.34, 3.6.3.35, 3.6.3.36, 3.6.3.37, 3.6.3.38, 3.6.3.39, 3.6.3.4, 3.6.3.40, 3.6.3.41, 3.6.3.42, 3.6.3.43, 3.6.3.44, 3.6.3.46, 3.6.3.47, 3.6.3.48, 3.6.3.49, 3.6.3.5, 3.6.3.50, 3.6.3.51, 3.6.3.52, 3.6.3.53, 3.6.3.54, 3.6.3.6, 3.6.3.7, 3.6.3.8, 3.6.3.9, 3.6.4.1, 3.6.4.10, 3.6.4.11, 3.6.4.12, 3.6.4.13, 3.6.4.2, 3.6.4.3, 3.6.4.4, 3.6.4.5, 3.6.4.6, 3.6.4.7, 3.6.4.8, 3.6.4.9), encoded by NL_bin_38_GM000295 or NL_bin_38_GM000893 or NL_bin_38_GM001219.
- ATP + H2O => ADP + H+ + Phosphate in the cytosol. ATP maintenance requirement (EC 3.6.1.15, 3.6.1.3, 3.6.1.5), no gene assigned.

Valine, leucine and isoleucine degradation
- 4-Methyl-2-oxopentanoate + CoA + NAD+ <=> CO2 + Isovaleryl-CoA + NADH in the cytosol. 2-oxoisovalerate dehydrogenase (acylating; 4-methyl-2-oxopentaoate) (EC 1.2.1.25), encoded by NL_bin_38_GM000059.

Gluconeogenesis
- H+ + Lipoamide + Pyruvate => S-Acetyldihydrolipoamide + CO2 in the cytosol. Pyruvate dehydrogenase (lipoamide) (EC 1.2.4.1), no gene assigned.

Propanoate metabolism
- ATP + Bicarbonate + Propanoyl-CoA => ADP + H+ + (S)-Methylmalonyl-CoA + Phosphate in the cytosol. Propionyl-CoA carboxylase (EC 6.4.1.3), encoded by NL_bin_38_GM000842.

Inorganic polyphosphates metabolism
- 47 GDP + Polyphosphate 50 => 47 GTP + Inorganic triphosphate in the cytosol. Polyphosphate utilization  GDP dependent, encoded by NL_bin_38_GM001582.
- 47 ATP + Inorganic triphosphate <=> 47 ADP + Polyphosphate 50 in the cytosol. Polyphosphate kinase  PolyP synthesis, encoded by NL_bin_38_GM001582.

Sulfur Cysteine and methionine metabolism
- 6 Reduced ferredoxin + 8 H+ + Sulfite => 6 Oxidized ferredoxin + 3 H2O + Hydrogen sulfide in the cytosol. Ferredoxin-sulfite reductase (EC 1.8.7.1), no gene assigned.

Thiamine metabolism
- ATP + Thiamin => AMP + H+ + Thiamine diphosphate in the cytosol. Thiamine diphosphokinase (EC 2.7.6.2), no gene assigned.

Tryptophan metabolism
- 2-Oxoglutarate + L-Tryptophan <=> L-Glutamate + Indolepyruvate in the cytosol. Tryptophan transaminase (EC 2.6.1.27), encoded by NL_bin_38_GM001304.

PEP-dependent transporter
- H2O [cytosol] + Phosphoenolpyruvate [cytosol] + UDP-N-acetyl-3-O-(1-carboxyvinyl)-D-glucosamine [extracellular space] => 3 H+ [cytosol] + Phosphate [cytosol] + Pyruvate [cytosol] + UDP-N-acetyl-3-O-(1-carboxyvinyl)-D-glucosamine [cytosol]. UACCpts, no gene assigned.

Aminosugar metabolism
- H2O + UDP-N-acetyl-D-glucosamine <=> N-Acetyl-D-mannosamine + H+ + UDP in the cytosol. UDP-N-acetyl-D-glucosamine 2-epimerase (Hydrolysis) (EC 3.2.1.183, 5.1.3.14, 5.1.3.7), no gene assigned.

Amino sugar and nucleotide sugar metabolism
- H+ + NADH + UDP-N-acetyl-3-O-(1-carboxyvinyl)-D-glucosamine => NAD+ + UDP-N-acetylmuramate in the cytosol. UAGHD, encoded by NL_bin_38_GM000481.